# Biosynthesis of cofactors - Leptodesmis sichuanensis (part 2 of 2)
KEGG pathway lsc01240
Organism: Leptodesmis sichuanensis (Prokaryotes > Bacteria > Cyanobacteriota > Leptodesmis)
Genes are placed on KEGG's reference pathway by orthology. The organism may not use every step.

Cobalamin biosynthesis, cobyrinate a,c-diamide => cobalamin (module M00122, partly present)
(2) Adenosyl cobyrinate a,c diamide => Adenosyl cobyrinate hexaamide. Adenosyl cobyrinate a,c diamide + 4 L-Glutamine + 4 ATP + 4 H2O <=> Adenosyl cobyrinate hexaamide + 4 L-Glutamate + 4 Orthophosphate + 4 ADP (R05225, EC 6.3.5.10). Catalysed by adenosylcobyric acid synthase: cobQ (KIK02_23985).
(3) Adenosyl cobyrinate hexaamide => Adenosyl cobinamide. ATP + Adenosyl cobyrinate hexaamide + (R)-1-Aminopropan-2-ol <=> ADP + Orthophosphate + Adenosyl cobinamide (R07302, EC 6.3.1.10). Catalysed by adenosylcobinamide-phosphate synthase: KIK02_19335.
(4) Adenosyl cobinamide => Adenosyl cobinamide phosphate. Adenosyl cobinamide + ATP <=> Adenosyl cobinamide phosphate + ADP (R05221, EC 2.7.1.156). Catalysed by adenosylcobinamide kinase / adenosylcobinamide-phosphate guanylyltransferase: cobU (KIK02_17525). Alternatively: Adenosyl cobinamide + GTP <=> Adenosyl cobinamide phosphate + GDP (R06558, EC 2.7.1.156). Catalysed by adenosylcobinamide kinase / adenosylcobinamide-phosphate guanylyltransferase: cobU.
- Alternative to steps 3-4: Adenosyl cobyrinate hexaamide => Adenosyl cobinamide phosphate. Adenosyl cobyrinate hexaamide + D-1-Aminopropan-2-ol O-phosphate + ATP <=> Adenosyl cobinamide phosphate + ADP + Orthophosphate (R06529, EC 6.3.1.10). Catalysed by adenosylcobinamide-phosphate synthase: KIK02_19335.
(5) Adenosyl cobinamide phosphate => Adenosine-GDP-cobinamide. Adenosyl cobinamide phosphate + GTP <=> Adenosine-GDP-cobinamide + Diphosphate (R05222, EC 2.7.7.62). Catalysed by adenosylcobinamide kinase / adenosylcobinamide-phosphate guanylyltransferase: cobU.
(6) New starting compound: Dimethylbenzimidazole => N1-(5-Phospho-alpha-D-ribosyl)-5,6-dimethylbenzimidazole. Reaction R04148. No gene is listed for this step.
(7) N1-(5-Phospho-alpha-D-ribosyl)-5,6-dimethylbenzimidazole => alpha-Ribazole. Reaction R04594. No gene is listed for this step.
(8) Adenosine-GDP-cobinamide + alpha-Ribazole => Cobamide coenzyme. Cobamide coenzyme + GMP <=> Adenosine-GDP-cobinamide + alpha-Ribazole (R05223, EC 2.7.8.26). Catalysed by adenosylcobinamide-GDP ribazoletransferase: KIK02_16295.

Pimeloyl-ACP biosynthesis, BioC-BioH pathway, malonyl-ACP => pimeloyl-ACP (module M00572, partly present)
(1) Malonyl-[acyl-carrier protein] => Malonyl-[acp] methyl ester. Reaction R09543. No gene is listed for this step.
(2) Malonyl-[acp] methyl ester => 3-Ketoglutaryl-[acp] methyl ester. Malonyl-[acp] methyl ester + Malonyl-[acyl-carrier protein] <=> 3-Ketoglutaryl-[acp] methyl ester + CO2 + Acyl-carrier protein (R10115, EC 2.3.1.179). Catalysed by 3-oxoacyl-[acyl-carrier-protein] synthase II: KIK02_18770, fabF (KIK02_24285).
(3) 3-Ketoglutaryl-[acp] methyl ester => 3-Hydroxyglutaryl-[acp] methyl ester. 3-Ketoglutaryl-[acp] methyl ester + NADPH + H+ <=> 3-Hydroxyglutaryl-[acp] methyl ester + NADP+ (R10116, EC 1.1.1.100). Catalysed by 3-oxoacyl-[acyl-carrier protein] reductase: fabG (KIK02_11395).
(4) 3-Hydroxyglutaryl-[acp] methyl ester => Enoylglutaryl-[acp] methyl ester. 3-Hydroxyglutaryl-[acp] methyl ester <=> Enoylglutaryl-[acp] methyl ester + H2O (R10117, EC 4.2.1.59). Catalysed by 3-hydroxyacyl-[acyl-carrier-protein] dehydratase: fabZ (KIK02_08520).
(5) Enoylglutaryl-[acp] methyl ester => Glutaryl-[acp] methyl ester. Enoylglutaryl-[acp] methyl ester + NADPH + H+ <=> Glutaryl-[acp] methyl ester + NADP+ (R10118, EC 1.3.1.10). Catalysed by enoyl-[acyl-carrier protein] reductase I: fabI (KIK02_06000).
(6) Glutaryl-[acp] methyl ester => 3-Ketopimeloyl-[acp] methyl ester. Glutaryl-[acp] methyl ester + Malonyl-[acyl-carrier protein] <=> 3-Ketopimeloyl-[acp] methyl ester + CO2 + Acyl-carrier protein (R10119, EC 2.3.1.179). Catalysed by 3-oxoacyl-[acyl-carrier-protein] synthase II: KIK02_18770, fabF.
(7) 3-Ketopimeloyl-[acp] methyl ester => 3-Hydroxypimeloyl-[acp] methyl ester. 3-Ketopimeloyl-[acp] methyl ester + NADPH + H+ <=> 3-Hydroxypimeloyl-[acp] methyl ester + NADP+ (R10120, EC 1.1.1.100). Catalysed by 3-oxoacyl-[acyl-carrier protein] reductase: fabG.
(8) 3-Hydroxypimeloyl-[acp] methyl ester => Enoylpimeloyl-[acp] methyl ester. 3-Hydroxypimeloyl-[acp] methyl ester <=> Enoylpimeloyl-[acp] methyl ester + H2O (R10121, EC 4.2.1.59). Catalysed by 3-hydroxyacyl-[acyl-carrier-protein] dehydratase: fabZ.
(9) Enoylpimeloyl-[acp] methyl ester => Pimeloyl-[acyl-carrier protein] methyl ester. Enoylpimeloyl-[acp] methyl ester + NADPH + H+ <=> Pimeloyl-[acyl-carrier protein] methyl ester + NADP+ (R10122, EC 1.3.1.10). Catalysed by enoyl-[acyl-carrier protein] reductase I: fabI.
(10) Pimeloyl-[acyl-carrier protein] methyl ester => Pimeloyl-[acyl-carrier protein]. Reaction R09725. No gene is listed for this step.

De novo pyrimidine biosynthesis, glutamine (+ PRPP) => UMP (module M00051, partly present)
(1) L-Glutamine => Carbamoyl phosphate. 2 ATP + L-Glutamine + HCO3- + H2O <=> 2 ADP + Orthophosphate + L-Glutamate + Carbamoyl phosphate (R00575, EC 6.3.5.5). Catalysed by carbamoyl-phosphate synthase large subunit: carB (KIK02_17065); carbamoyl-phosphate synthase small subunit: carA (KIK02_04345).
(2) Carbamoyl phosphate => N-Carbamoyl-L-aspartate. Carbamoyl phosphate + L-Aspartate <=> Orthophosphate + N-Carbamoyl-L-aspartate (R01397, EC 2.1.3.2). Catalysed by aspartate carbamoyltransferase catalytic subunit: KIK02_05295.
(3) N-Carbamoyl-L-aspartate => (S)-Dihydroorotate. (S)-Dihydroorotate + H2O <=> N-Carbamoyl-L-aspartate (R01993, EC 3.5.2.3). Catalysed by dihydroorotase: KIK02_02060, KIK02_05195, KIK02_07510.
(4) (S)-Dihydroorotate => Orotate. (S)-Dihydroorotate + Fumarate <=> Orotate + Succinate (R01867, EC 1.3.98.1). Catalysed by dihydroorotate dehydrogenase (fumarate): KIK02_12015. Alternatively: (S)-Dihydroorotate + Quinone <=> Orotate + Hydroquinone (R01868, EC 1.3.5.2). Catalysed by dihydroorotate dehydrogenase: KIK02_08735.
(5) Orotate + 5-Phospho-alpha-D-ribose 1-diphosphate => Orotidine 5'-phosphate. Orotidine 5'-phosphate + Diphosphate <=> Orotate + 5-Phospho-alpha-D-ribose 1-diphosphate (R01870, EC 2.4.2.10). Catalysed by orotate phosphoribosyltransferase: KIK02_15565.
(6) Orotidine 5'-phosphate => UMP. Orotidine 5'-phosphate <=> UMP + CO2 (R00965, EC 4.1.1.23). Catalysed by orotidine-5'-phosphate decarboxylase: pyrF (KIK02_06215).

Thiamine biosynthesis, prokaryotes, AIR (+ DXP/tyrosine) => TMP/TPP (module M00127, partly present)
(1) Sulfur-carrier protein => Adenylyl-[sulfur-carrier protein]. Reaction R07459. No gene is listed for this step.
(2) Adenylyl-[sulfur-carrier protein] => Thiocarboxy-[sulfur-carrier protein]. Reaction R07461. No gene is listed for this step.
(3) New starting compound: L-Tyrosine => Iminoglycine. Reaction R10246. No gene is listed for this step.
(4) 1-Deoxy-D-xylulose 5-phosphate + Iminoglycine + Thiocarboxy-[sulfur-carrier protein] => 2-[(2R,5Z)-2-Carboxy-4-methylthiazol-5(2H)-ylidene]ethyl phosphate. 1-Deoxy-D-xylulose 5-phosphate + Iminoglycine + Thiocarboxy-[sulfur-carrier protein] <=> 2-[(2R,5Z)-2-Carboxy-4-methylthiazol-5(2H)-ylidene]ethyl phosphate + Sulfur-carrier protein + 2 H2O (R10247, EC 2.8.1.10). Catalysed by thiazole synthase: KIK02_10485.
(5) 2-[(2R,5Z)-2-Carboxy-4-methylthiazol-5(2H)-ylidene]ethyl phosphate => 2-(2-Carboxy-4-methylthiazol-5-yl)ethyl phosphate. Reaction R09977. No gene is listed for this step.
(6) New starting compound: Aminoimidazole ribotide => 4-Amino-2-methyl-5-(phosphooxymethyl)pyrimidine. Aminoimidazole ribotide + S-Adenosyl-L-methionine <=> 4-Amino-2-methyl-5-(phosphooxymethyl)pyrimidine + 5'-Deoxyadenosine + L-Methionine + Formate + CO (R03472, EC 4.1.99.17). Catalysed by phosphomethylpyrimidine synthase: thiC (KIK02_06610).
(7) 4-Amino-2-methyl-5-(phosphooxymethyl)pyrimidine => 4-Amino-5-hydroxymethyl-2-methylpyrimidine diphosphate. ATP + 4-Amino-2-methyl-5-(phosphooxymethyl)pyrimidine <=> ADP + 4-Amino-5-hydroxymethyl-2-methylpyrimidine diphosphate (R04509, EC 2.7.4.7). Catalysed by hydroxymethylpyrimidine/phosphomethylpyrimidine kinase: thiD (KIK02_16925).
(8) 4-Amino-5-hydroxymethyl-2-methylpyrimidine diphosphate + 2-(2-Carboxy-4-methylthiazol-5-yl)ethyl phosphate => Thiamin monophosphate. 4-Amino-5-hydroxymethyl-2-methylpyrimidine diphosphate + 2-(2-Carboxy-4-methylthiazol-5-yl)ethyl phosphate <=> Thiamin monophosphate + Diphosphate + CO2 (R10712, EC 2.5.1.3). Catalysed by thiamine-phosphate pyrophosphorylase: KIK02_11175.
(9) Thiamin monophosphate => Thiamin diphosphate. ATP + Thiamin monophosphate <=> ADP + Thiamin diphosphate (R00617, EC 2.7.4.16). Catalysed by thiamine-monophosphate kinase: KIK02_05300.

Pantothenate biosynthesis, valine/L-aspartate => pantothenate (module M00119, partly present)
(1) L-Valine <=> 3-Methyl-2-oxobutanoic acid. L-Valine + 2-Oxoglutarate <=> 3-Methyl-2-oxobutanoic acid + L-Glutamate (R01214, EC 2.6.1.42). Catalysed by branched-chain amino acid aminotransferase: KIK02_16230.
(2) 3-Methyl-2-oxobutanoic acid => 2-Dehydropantoate. 5,10-Methylenetetrahydrofolate + 3-Methyl-2-oxobutanoic acid + H2O <=> Tetrahydrofolate + 2-Dehydropantoate (R01226, EC 2.1.2.11). Catalysed by 3-methyl-2-oxobutanoate hydroxymethyltransferase: panB (KIK02_22040).
(3) 2-Dehydropantoate => (R)-Pantoate. Reaction R02472. No gene is listed for this step.
(4) New starting compound: L-Aspartate => beta-Alanine. L-Aspartate <=> beta-Alanine + CO2 (R00489, EC 4.1.1.11). Catalysed by aspartate 1-decarboxylase: KIK02_07445.
(5) (R)-Pantoate + beta-Alanine => Pantothenate. ATP + (R)-Pantoate + beta-Alanine <=> AMP + Diphosphate + Pantothenate (R02473, EC 6.3.2.1). Catalysed by pantoate ligase / CMP/dCMP kinase: panC (KIK02_22635).

C1-unit interconversion, prokaryotes (module M00140, partly present)
(1) Tetrahydrofolate => 5,10-Methylenetetrahydrofolate. 5,10-Methylenetetrahydrofolate + Glycine + H2O <=> Tetrahydrofolate + L-Serine (R00945, EC 2.1.2.1). Catalysed by glycine hydroxymethyltransferase: KIK02_13780.
(2) 5,10-Methylenetetrahydrofolate <=> 5,10-Methenyltetrahydrofolate. 5,10-Methylenetetrahydrofolate + NADP+ <=> 5,10-Methenyltetrahydrofolate + NADPH (R01220, EC 1.5.1.5). Catalysed by methylenetetrahydrofolate dehydrogenase (NADP+) / methenyltetrahydrofolate cyclohydrolase: folD (KIK02_11195).
(3) 5,10-Methenyltetrahydrofolate <=> 10-Formyltetrahydrofolate. 5,10-Methenyltetrahydrofolate + H2O <=> 10-Formyltetrahydrofolate + H+ (R01655, EC 3.5.4.9). Catalysed by methylenetetrahydrofolate dehydrogenase (NADP+) / methenyltetrahydrofolate cyclohydrolase: folD.
(4) 10-Formyltetrahydrofolate => Tetrahydrofolate. Reaction R00943. No gene is listed for this step.

Further reactions
- Chorismate <=> 4-Hydroxybenzoate. 4-Hydroxybenzoate + Pyruvate <=> Chorismate (R01302, EC 4.1.3.40). Catalysed by chorismate lyase: KIK02_10100.
- 4-Hydroxybenzoate + all-trans-Polyprenyl diphosphate => 4-Hydroxy-3-polyprenylbenzoate. all-trans-Polyprenyl diphosphate + 4-Hydroxybenzoate <=> 4-Hydroxy-3-polyprenylbenzoate + Diphosphate (R05000, EC 2.5.1.39). Catalysed by 4-hydroxybenzoate polyprenyltransferase: KIK02_08495.
- 4-Hydroxy-3-polyprenylbenzoate => 2-Polyprenylphenol. 2-Polyprenylphenol + CO2 <=> 4-Hydroxy-3-polyprenylbenzoate (R04985, EC 4.1.1.98). Catalysed by 4-hydroxy-3-polyprenylbenzoate decarboxylase: KIK02_17115; flavin prenyltransferase: KIK02_15270.
- 2-Polyprenyl-6-methoxyphenol => 2-Methoxy-6-all-trans-polyprenyl-1,4-benzoquinol. 2-Polyprenyl-6-methoxyphenol + Oxygen <=> 2-Methoxy-6-all-trans-polyprenyl-1,4-benzoquinol + H2O (R12658, EC 1.14.13.-). Catalysed by 2-octaprenyl-6-methoxyphenol hydroxylase: KIK02_03000.
- Coproporphyrin III => Fe-coproporphyrin III. Fe-coproporphyrin III + 2 H+ <=> Coproporphyrin III + Fe2+ (R11329, EC 4.99.1.9). Catalysed by protoporphyrin/coproporphyrin ferrochelatase: KIK02_00540, hemH.
- D-Fructose 6-phosphate => D-Mannose 6-phosphate. D-Mannose 6-phosphate <=> D-Fructose 6-phosphate (R00772, EC 5.3.1.8). Catalysed by mannose-6-phosphate isomerase: KIK02_02290, KIK02_11135, KIK02_12435.
- 7,8-Dihydroneopterin => 6-(Hydroxymethyl)-7,8-dihydropterin. 7,8-Dihydroneopterin <=> Glycolaldehyde + 6-(Hydroxymethyl)-7,8-dihydropterin (R03504, EC 4.1.2.25). Catalysed by 7,8-dihydroneopterin aldolase/epimerase/oxygenase: folB (KIK02_17995).
- 6-(Hydroxymethyl)-7,8-dihydropterin => Dihydropteroate. 6-(Hydroxymethyl)-7,8-dihydropterin + 4-Aminobenzoate <=> Dihydropteroate + H2O (R03066, EC 2.5.1.15). Catalysed by dihydropteroate synthase: folP (KIK02_17985).
- 6-Hydroxymethyl-7,8-dihydropterin diphosphate => Dihydropteroate. 6-Hydroxymethyl-7,8-dihydropterin diphosphate + 4-Aminobenzoate <=> Diphosphate + Dihydropteroate (R03067, EC 2.5.1.15). Catalysed by dihydropteroate synthase: folP.
- Dihydropteroate => Dihydrofolate. ATP + Dihydropteroate + L-Glutamate <=> ADP + Orthophosphate + Dihydrofolate (R02237, EC 6.3.2.12, 6.3.2.17). Catalysed by dihydrofolate synthase / folylpolyglutamate synthase: KIK02_10870.
- UDP-glucose => UDP-glucuronate. UDP-glucose + H2O + 2 NAD+ <=> UDP-glucuronate + 2 NADH + 2 H+ (R00286, EC 1.1.1.22). Catalysed by UDPglucose 6-dehydrogenase: KIK02_19600.
- 3-Amino-2-oxopropyl phosphate => Pyridoxine phosphate. 3-Amino-2-oxopropyl phosphate + 1-Deoxy-D-xylulose 5-phosphate <=> Pyridoxine phosphate + Orthophosphate + 2 H2O (R05838, EC 2.6.99.2). Catalysed by pyridoxine 5-phosphate synthase: KIK02_23690.
- Pyridoxine phosphate => Pyridoxal phosphate. Pyridoxine phosphate + Oxygen <=> Hydrogen peroxide + Pyridoxal phosphate (R00278, EC 1.4.3.5). Catalysed by pyridoxamine 5'-phosphate oxidase: KIK02_00890, pdxH (KIK02_14465).
- 5-Amino-6-(1-D-ribitylamino)uracil => 5-Amino-5-(4-hydroxybenzyl)-6-(D-ribitylimino)-5,6-dihydrouracil. 5-Amino-6-(1-D-ribitylamino)uracil + L-Tyrosine + S-Adenosyl-L-methionine <=> 5-Amino-5-(4-hydroxybenzyl)-6-(D-ribitylimino)-5,6-dihydrouracil + Iminoglycine + L-Methionine + 5'-Deoxyadenosine (R12161, EC 2.5.1.147). Catalysed by 5-amino-6-(D-ribitylamino)uracil---L-tyrosine 4-hydroxyphenyl transferase: cofH (KIK02_21135).
- 5-Amino-5-(4-hydroxybenzyl)-6-(D-ribitylimino)-5,6-dihydrouracil => 7,8-Didemethyl-8-hydroxy-5-deazariboflavin. 5-Amino-5-(4-hydroxybenzyl)-6-(D-ribitylimino)-5,6-dihydrouracil + S-Adenosyl-L-methionine <=> 7,8-Didemethyl-8-hydroxy-5-deazariboflavin + Ammonia + L-Methionine + 5'-Deoxyadenosine (R12162, EC 4.3.1.32). Catalysed by 7,8-didemethyl-8-hydroxy-5-deazariboflavin synthase: cofG (KIK02_01085).
- 7,8-Diaminononanoate => Dethiobiotin. ATP + 7,8-Diaminononanoate + CO2 <=> ADP + Orthophosphate + Dethiobiotin (R03182, EC 6.3.3.3). Catalysed by dethiobiotin synthetase: bioD.
- (2R)-O-Phospho-3-sulfolactate => (2R)-3-Sulfolactate. (2R)-O-Phospho-3-sulfolactate + H2O <=> (2R)-3-Sulfolactate + Orthophosphate (R05789, EC 3.1.3.71). Catalysed by 2-phosphosulfolactate phosphatase: KIK02_15845.
- 3-Aminopropanal => beta-Alanine. 3-Aminopropanal + NAD+ + H2O <=> beta-Alanine + NADH + H+ (R00904, EC 1.2.1.3). Catalysed by aldehyde dehydrogenase (NAD+): KIK02_04275.
- gamma-L-Glutamyl-L-cysteine => Glutathione. ATP + gamma-L-Glutamyl-L-cysteine + Glycine <=> ADP + Orthophosphate + Glutathione (R00497, EC 6.3.2.3). Catalysed by glutathione synthase: gshB (KIK02_07165).
- Phytyl diphosphate + Homogentisate => 2-Methyl-6-phytylquinol. Phytyl diphosphate + Homogentisate <=> 2-Methyl-6-phytylquinol + Diphosphate + CO2 (R07500, EC 2.5.1.115). Catalysed by homogentisate phytyltransferase / homogentisate geranylgeranyltransferase: KIK02_06040.
- 2,3-Dimethyl-5-phytylquinol <=> gamma-Tocopherol (R07502, EC 5.5.1.24). Catalysed by tocopherol cyclase: KIK02_22075.
- gamma-Tocopherol => alpha-Tocopherol. S-Adenosyl-L-methionine + gamma-Tocopherol <=> S-Adenosyl-L-homocysteine + alpha-Tocopherol (R07236, EC 2.1.1.95). Catalysed by tocopherol O-methyltransferase: KIK02_03895.
- 2-Methyl-6-phytylquinol <=> delta-Tocopherol (R07503, EC 5.5.1.24). Catalysed by tocopherol cyclase: KIK02_22075.
- delta-Tocopherol => beta-Tocopherol. delta-Tocopherol + S-Adenosyl-L-methionine <=> beta-Tocopherol + S-Adenosyl-L-homocysteine (R07504, EC 2.1.1.95). Catalysed by tocopherol O-methyltransferase: KIK02_03895.
- Heme => Heme O. Heme + H2O + trans,trans-Farnesyl diphosphate <=> Heme O + Diphosphate (R07411, EC 2.5.1.141). Catalysed by heme o synthase: KIK02_09610.
- Heme O => Heme A. Heme O + H2O + 2 Acceptor <=> Heme A + 2 Reduced acceptor (R07412, EC 1.17.99.9). Catalysed by heme a synthase: KIK02_09615.
- GTP => 7,8-Dihydroneopterin 3'-triphosphate. GTP + H2O <=> 7,8-Dihydroneopterin 3'-triphosphate + Formate (R00424, EC 3.5.4.16). Catalysed by GTP cyclohydrolase IA: folE (KIK02_13595).
- 7,8-Dihydroneopterin 3'-triphosphate => 6-Pyruvoyltetrahydropterin. 7,8-Dihydroneopterin 3'-triphosphate <=> 6-Pyruvoyltetrahydropterin + Triphosphate (R04286, EC 4.2.3.12). Catalysed by 6-pyruvoyltetrahydropterin/6-carboxytetrahydropterin synthase: KIK02_24050.
- 4-Methyl-5-(2-phosphooxyethyl)thiazole + 4-Amino-5-hydroxymethyl-2-methylpyrimidine diphosphate => Thiamin monophosphate. 4-Amino-5-hydroxymethyl-2-methylpyrimidine diphosphate + 4-Methyl-5-(2-phosphooxyethyl)thiazole <=> Diphosphate + Thiamin monophosphate (R03223, EC 2.5.1.3). Catalysed by thiamine-phosphate pyrophosphorylase: KIK02_11175.
- NAD+ => NADP+. ATP + NAD+ <=> ADP + NADP+ (R00104, EC 2.7.1.23). Catalysed by NAD+ kinase: KIK02_17000, KIK02_20235.
- Tetrahydrofolate <=> THF-L-glutamate. ATP + Tetrahydrofolate + L-Glutamate <=> ADP + Orthophosphate + THF-L-glutamate (R00942, EC 6.3.2.17). Catalysed by dihydrofolate synthase / folylpolyglutamate synthase: KIK02_10870.
- UDP-glucuronate <=> UDP-D-galacturonate (R01385, EC 5.1.3.6). Catalysed by UDP-glucuronate 4-epimerase: KIK02_19755.
- 4-Amino-5-hydroxymethyl-2-methylpyrimidine => 4-Amino-2-methyl-5-(phosphooxymethyl)pyrimidine. ATP + 4-Amino-5-hydroxymethyl-2-methylpyrimidine <=> ADP + 4-Amino-2-methyl-5-(phosphooxymethyl)pyrimidine (R03471, EC 2.7.1.49). Catalysed by hydroxymethylpyrimidine/phosphomethylpyrimidine kinase: thiD.
- Enzyme N6-(dihydrolipoyl)lysine <=> Enzyme N6-(lipoyl)lysine. Enzyme N6-(dihydrolipoyl)lysine + NAD+ <=> Enzyme N6-(lipoyl)lysine + NADH + H+ (R07618, EC 1.8.1.4). Catalysed by dihydrolipoyl dehydrogenase: lpdA (KIK02_14440).
- L-Methionine => S-Adenosyl-L-methionine. Orthophosphate + Diphosphate + S-Adenosyl-L-methionine <=> ATP + L-Methionine + H2O (R00177, EC 2.5.1.6). Catalysed by S-adenosylmethionine synthetase: metK (KIK02_06715), metK (KIK02_14200).
- Nicotinate => Nicotinate D-ribonucleotide. Nicotinate D-ribonucleotide + Diphosphate + ADP + Orthophosphate <=> Nicotinate + 5-Phospho-alpha-D-ribose 1-diphosphate + ATP + H2O + H+ (R01724, EC 6.3.4.21). Catalysed by nicotinate phosphoribosyltransferase: KIK02_20835.
- Cob(I)alamin => Cobamide coenzyme. ATP + Cob(I)alamin <=> Triphosphate + Cobamide coenzyme (R01492, EC 2.5.1.17). Catalysed by cob(I)alamin adenosyltransferase: KIK02_20755; cob(I)alamin adenosyltransferase: KIK02_18255, cobO.
- 3-(4-Hydroxyphenyl)pyruvate => Homogentisate. 3-(4-Hydroxyphenyl)pyruvate + Oxygen <=> Homogentisate + CO2 (R02521, EC 1.13.11.27). Catalysed by 4-hydroxyphenylpyruvate dioxygenase: hppD (KIK02_07960).
- L-Cysteine => [Enzyme]-S-sulfanylcysteine. [Enzyme]-cysteine + L-Cysteine <=> [Enzyme]-S-sulfanylcysteine + L-Alanine (R07460, EC 2.8.1.7). Catalysed by cysteine desulfurase: KIK02_18085, KIK02_18500, nifS (KIK02_24595).
- THF-polyglutamate <=> THF-polyglutamate. ATP + THF-polyglutamate(n) + L-Glutamate <=> ADP + Orthophosphate + THF-polyglutamate(n+1) (R04241, EC 6.3.2.17). Catalysed by dihydrofolate synthase / folylpolyglutamate synthase: KIK02_10870.

Other genes on the map
- folK (KIK02_22025): 2-amino-4-hydroxy-6-hydroxymethyldihydropteridine diphosphokinase [K00950; EC 2.7.6.3]

Modules complete in this genome
- Adenine ribonucleotide biosynthesis, IMP => ADP,ATP (M00049)
- Pyrimidine ribonucleotide biosynthesis, UMP => UDP/UTP,CDP/CTP (M00052)
- NAD biosynthesis, aspartate => quinolinate => NAD (M00115)
- Coenzyme A biosynthesis, pantothenate => CoA (M00120)
- Heme biosynthesis, plants and bacteria, glutamate => heme (M00121)
- Lipoic acid biosynthesis, plants and bacteria, octanoyl-ACP => dihydrolipoyl-E2/H (M00881)
- Molybdenum cofactor biosynthesis, GTP => molybdenum cofactor (M00880)
- Biotin biosynthesis, BioU pathway, pimeloyl-ACP/CoA => biotin (M00950)
